One subsystem of Model Exported from COBRA Toolbox (emilpaulitz/PCM), a genome-scale metabolic model of an organism or community that the file does not name: 6 reactions and 9 genes.

1. amylase, EC 3.2.1.1, 3.2.1.2
   H2O, water + Starch, X+5 glucose units → Maltose + Starch, X+3 glucose units  (chloroplast)
   Genes: (ATTsu_0_1G62540 and ATTsu_0_3G33150) or (ATTsu_0_1G62540 and ATTsu_0_4G10580) or (ATTsu_0_1G62540 and At2g32290) or (ATTsu_0_1G62540 and At4g15210) or (ATTsu_0_1G62540 and At4g17090) or (ATTsu_0_1G62540 and At5g18670)
   KEGG R06159

2. disproportionating enzyme, EC 2.4.1.25
   Maltose + Starch, X+1 glucose units → Glucose + Starch, X+2 glucose units  (chloroplast)
   Genes: ATTsu_0_5G63610
   KEGG R06069

3. disproportionating enzyme, EC 2.4.1.25
   Maltose + Starch, X+2 glucose units → Glucose + Starch, X+3 glucose units  (chloroplast)
   Genes: ATTsu_0_5G63610
   KEGG R06069

4. amylase, EC 3.2.1.1, 3.2.1.2
   H2O, water + Starch, X+3 glucose units → Maltose + Starch, X+1 glucose units  (chloroplast)
   Genes: (ATTsu_0_1G62540 and ATTsu_0_3G33150) or (ATTsu_0_1G62540 and ATTsu_0_4G10580) or (ATTsu_0_1G62540 and At2g32290) or (ATTsu_0_1G62540 and At4g15210) or (ATTsu_0_1G62540 and At4g17090) or (ATTsu_0_1G62540 and At5g18670)
   KEGG R06159

5. disproportionating enzyme, EC 2.4.1.25
   2 Starch, X+3 glucose units → Glucose + Starch, X+5 glucose units  (chloroplast)
   Genes: ATTsu_0_5G63610
   KEGG R06069

6. (starch) phosphorylase, EC 3.2.1.1, 2.4.1.1
   Orthophosphate + Starch, X+2 glucose units → Glucose 1-phosphate + Starch, X+1 glucose units  (chloroplast)
   Genes: ATTsu_0_1G62540 and At3g46970

Genes: ATTsu_0_1G62540, ATTsu_0_3G33150, ATTsu_0_4G10580, At2g32290, At4g15210, At4g17090, At5g18670, ATTsu_0_5G63610, At3g46970

Subsystem: starch degradation